One subsystem of Path2Models BMID000000141307, a genome-scale metabolic model of Isoptericola variabilis (strain 225): 19 reactions and 25 genes.
The model assigns no subsystems; reactions are grouped by the KEGG pathway of their KEGG reaction, so a group may be only a fragment of its pathway. Arrows are two-way because the pipeline did not curate directions.

reaction | equation | compartment | EC | gene rule | PMID
D-fructose-1,6-bisphosphate D-glyceraldehyde-3-phosphate-lyase (glycerone-phosphate-forming) | D-fructofuranose 1,6-bisphosphate(4-) <=> D-glyceraldehyde 3-phosphate + glycerone phosphate | intracellular | 4.1.2.13 | Isova_0308 or MetaCyc_GI39_311_MONOMER | -
D-glyceraldehyde-3-phosphate aldose-ketose-isomerase | glycerone phosphate <=> D-glyceraldehyde 3-phosphate | intracellular | 5.3.1.1 | Isova_1489 or MetaCyc_GI39_1515_MONOMER | -
D-Fructose 1-phosphate D-glyceraldehyde-3-phosphate-lyase | D-glyceraldehyde + glycerone phosphate <=> D-fructofuranose 1-phosphate(2-) | intracellular | 4.1.2.13 | Isova_0308 or MetaCyc_GI39_311_MONOMER | -
ATP:D-fructose-1-phosphate 6-phosphotransferase | H(+) + D-fructofuranose 1,6-bisphosphate(4-) + ADP <=> ATP + D-fructofuranose 1-phosphate(2-) | intracellular | 2.7.1.56 | Isova_1439 | -
L-Rhamnulose-1-phosphate lactaldehyde-lyase | (S)-lactaldehyde + glycerone phosphate <=> L-rhamnulose 1-phosphate(2-) | intracellular | 4.1.2.19 | - | -
ATP:L-rhamnulose 1-phosphotransferase | H(+) + L-rhamnulose 1-phosphate(2-) + ADP <=> L-rhamnulose + ATP | intracellular | 2.7.1.5 | Isova_0483 or MetaCyc_GI39_491_MONOMER | -
L-Rhamnose ketol-isomerase | L-rhamnulose <=> L-rhamnopyranose | intracellular | 5.3.1.14 | MetaCyc_GI39_488_MONOMER | -
R02438 | L-rhamnofuranose <=> L-rhamnopyranose | intracellular | - | - | -
alpha-D-Glucose aldose-ketose-isomerase | alpha-D-glucose <=> beta-D-fructofuranose | intracellular | 5.3.1.5 | Isova_1729 or Isova_2557 | -
D-Mannitol:NAD+ 2-oxidoreductase | H(+) + NADH(2-) + beta-D-fructofuranose <=> D-mannitol + NAD(+) | intracellular | 1.1.1.11, 1.1.1.67 | Isova_2792 | -
ATP:D-fructose 6-phosphotransferase | H(+) + ADP + beta-D-fructofuranose 6-phosphate(2-) <=> beta-D-fructofuranose + ATP | intracellular | 2.7.1.1, 2.7.1.4 | Isova_0905 or Isova_2113 or Isova_2122 | -
beta-D-Fructan fructohydrolase | fructan + H2O <=> fructan + beta-D-fructofuranose | intracellular | 3.2.1.80 | MetaCyc_GI39_2161_MONOMER | -
diphosphate:D-fructose-6-phosphate 1-phosphotransferase | H(+) + D-fructofuranose 1,6-bisphosphate(4-) + phosphate <=> diphosphate(3-) + beta-D-fructofuranose 6-phosphate(2-) | intracellular | 2.7.1.90 | Isova_1814 or MetaCyc_GI39_1847_MONOMER | -
D-mannose-6-phosphate aldose-ketose-isomerase | beta-D-fructofuranose 6-phosphate(2-) <=> D-mannopyranose 6-phosphate(2-) | intracellular | 5.3.1.8 | Isova_2384 or MetaCyc_GI39_2429_MONOMER | -
D-mannose 6-phosphate 1,6-phosphomutase | alpha-D-mannose 1-phosphate(2-) <=> D-mannopyranose 6-phosphate(2-) | intracellular | 5.4.2.8 | Isova_0976 or Isova_2383 or MetaCyc_GI39_2428_MONOMER | -
ATP:D-fructose-6-phosphate 1-phosphotransferase | H(+) + D-fructofuranose 1,6-bisphosphate(4-) + ADP <=> ATP + beta-D-fructofuranose 6-phosphate(2-) | intracellular | 2.7.1.11 | MetaCyc_GI39_1847_MONOMER | -
D-Fructose-1,6-bisphosphate 1-phosphohydrolase | H2O + D-fructofuranose 1,6-bisphosphate(4-) <=> beta-D-fructofuranose 6-phosphate(2-) + phosphate | intracellular | 3.1.3.11 | MetaCyc_GI39_2424_MONOMER | -
GTP:alpha-D-mannose-1-phosphate guanylyltransferase | H(+) + GTP + alpha-D-mannose 1-phosphate(2-) <=> diphosphate(3-) + GDP-alpha-D-mannose | intracellular | 2.7.7.13 | Isova_0962 or MetaCyc_GI39_975_MONOMER | -
GDP:D-mannose-1-phosphate guanylyltransferase | H(+) + GDP-alpha-D-mannose + phosphate <=> H(+) + GDP(2-) + alpha-D-mannose 1-phosphate(2-) | intracellular | 2.7.7.22 | Isova_0962 | -

Genes: Isova_0308, MetaCyc_GI39_311_MONOMER, Isova_1489, MetaCyc_GI39_1515_MONOMER, Isova_1729, Isova_2557, Isova_2792, Isova_0905, Isova_2113, Isova_2122, Isova_2384, MetaCyc_GI39_2429_MONOMER, Isova_0976, Isova_2383, MetaCyc_GI39_2428_MONOMER, Isova_0962, MetaCyc_GI39_975_MONOMER, Isova_1814, MetaCyc_GI39_1847_MONOMER, Isova_1439, Isova_0483, MetaCyc_GI39_491_MONOMER, MetaCyc_GI39_488_MONOMER, MetaCyc_GI39_2161_MONOMER, MetaCyc_GI39_2424_MONOMER

Subsystem: Fructose and mannose metabolism